Pathway: Biosynthesis of cofactors - Halobacterium litoreum
KEGG pathway hlu01240
Organism: Halobacterium litoreum (Prokaryotes > Archaea > Methanobacteriota > Halobacterium)
Projected from a reference pathway through KEGG orthologs, so not all of it need apply to this organism.
Class: Pathway map

Coenzyme A biosynthesis, archaea, 2-oxoisovalerate => 4-phosphopantoate => CoA (module M00914, complete in this genome)
1. 3-Methyl-2-oxobutanoic acid => 2-Dehydropantoate. 5,10-Methylenetetrahydrofolate + 3-Methyl-2-oxobutanoic acid + H2O <=> Tetrahydrofolate + 2-Dehydropantoate (R01226, EC 2.1.2.11). Catalysed by 3-methyl-2-oxobutanoate hydroxymethyltransferase: panB (LT972_03980).
2. 2-Dehydropantoate => (R)-Pantoate. (R)-Pantoate + NADP+ <=> 2-Dehydropantoate + NADPH + H+ (R02472, EC 1.1.1.169). Catalysed by 2-dehydropantoate 2-reductase: LT972_08740.
3. (R)-Pantoate => (R)-4-Phosphopantoate. ATP + (R)-Pantoate <=> ADP + (R)-4-Phosphopantoate (R09378, EC 2.7.1.169). Catalysed by pantoate kinase: LT972_11565.
4. (R)-4-Phosphopantoate => D-4'-Phosphopantothenate. ATP + (R)-4-Phosphopantoate + beta-Alanine <=> AMP + Diphosphate + D-4'-Phosphopantothenate (R09379, EC 6.3.2.36). Catalysed by 4-phosphopantoate---beta-alanine ligase: LT972_11570.
5. D-4'-Phosphopantothenate => (R)-4'-Phosphopantothenoyl-L-cysteine. CTP + D-4'-Phosphopantothenate + L-Cysteine <=> CMP + Diphosphate + (R)-4'-Phosphopantothenoyl-L-cysteine (R04231, EC 6.3.2.5). Catalysed by phosphopantothenoylcysteine decarboxylase / phosphopantothenate---cysteine ligase: coaBC (LT972_09955).
6. (R)-4'-Phosphopantothenoyl-L-cysteine => Pantetheine 4'-phosphate. (R)-4'-Phosphopantothenoyl-L-cysteine <=> Pantetheine 4'-phosphate + CO2 (R03269, EC 4.1.1.36). Catalysed by phosphopantothenoylcysteine decarboxylase / phosphopantothenate---cysteine ligase: coaBC.
7. Pantetheine 4'-phosphate => Dephospho-CoA. ATP + Pantetheine 4'-phosphate <=> Diphosphate + Dephospho-CoA (R03035, EC 2.7.7.3). Catalysed by pantetheine-phosphate adenylyltransferase: LT972_04480.
8. Dephospho-CoA => CoA. GTP + Dephospho-CoA <=> GDP + CoA (R12608, EC 2.7.1.237). Catalysed by GTP-dependent dephospho-CoA kinase: LT972_01210.

De novo pyrimidine biosynthesis, glutamine (+ PRPP) => UMP (module M00051, complete in this genome)
1. L-Glutamine => Carbamoyl phosphate. 2 ATP + L-Glutamine + HCO3- + H2O <=> 2 ADP + Orthophosphate + L-Glutamate + Carbamoyl phosphate (R00575, EC 6.3.5.5). Catalysed by carbamoyl-phosphate synthase large subunit: carB (LT972_02395); carbamoyl-phosphate synthase small subunit: carA (LT972_02365).
2. Carbamoyl phosphate => N-Carbamoyl-L-aspartate. Carbamoyl phosphate + L-Aspartate <=> Orthophosphate + N-Carbamoyl-L-aspartate (R01397, EC 2.1.3.2). Catalysed by aspartate carbamoyltransferase catalytic subunit: pyrB (LT972_05680); aspartate carbamoyltransferase regulatory subunit: pyrI (LT972_05675).
3. N-Carbamoyl-L-aspartate => (S)-Dihydroorotate. (S)-Dihydroorotate + H2O <=> N-Carbamoyl-L-aspartate (R01993, EC 3.5.2.3). Catalysed by dihydroorotase: LT972_13195.
4. (S)-Dihydroorotate => Orotate. (S)-Dihydroorotate + Quinone <=> Orotate + Hydroquinone (R01868, EC 1.3.5.2). Catalysed by dihydroorotate dehydrogenase: LT972_13385.
5. Orotate + 5-Phospho-alpha-D-ribose 1-diphosphate => Orotidine 5'-phosphate. Orotidine 5'-phosphate + Diphosphate <=> Orotate + 5-Phospho-alpha-D-ribose 1-diphosphate (R01870, EC 2.4.2.10). Catalysed by orotate phosphoribosyltransferase: pyrE (LT972_00890).
6. Orotidine 5'-phosphate => UMP. Orotidine 5'-phosphate <=> UMP + CO2 (R00965, EC 4.1.1.23). Catalysed by orotidine-5'-phosphate decarboxylase: pyrF (LT972_03170).

F420 biosynthesis, archaea (module M00378, complete in this genome)
1. 5-Amino-6-(1-D-ribitylamino)uracil => 5-Amino-5-(4-hydroxybenzyl)-6-(D-ribitylimino)-5,6-dihydrouracil. 5-Amino-6-(1-D-ribitylamino)uracil + L-Tyrosine + S-Adenosyl-L-methionine <=> 5-Amino-5-(4-hydroxybenzyl)-6-(D-ribitylimino)-5,6-dihydrouracil + Iminoglycine + L-Methionine + 5'-Deoxyadenosine (R12161, EC 2.5.1.147). Catalysed by 5-amino-6-(D-ribitylamino)uracil---L-tyrosine 4-hydroxyphenyl transferase: cofH (LT972_01715).
2. 5-Amino-5-(4-hydroxybenzyl)-6-(D-ribitylimino)-5,6-dihydrouracil => 7,8-Didemethyl-8-hydroxy-5-deazariboflavin. 5-Amino-5-(4-hydroxybenzyl)-6-(D-ribitylimino)-5,6-dihydrouracil + S-Adenosyl-L-methionine <=> 7,8-Didemethyl-8-hydroxy-5-deazariboflavin + Ammonia + L-Methionine + 5'-Deoxyadenosine (R12162, EC 4.3.1.32). Catalysed by 7,8-didemethyl-8-hydroxy-5-deazariboflavin synthase: cofG (LT972_01725).
3. New starting compound: (2S)-2-Phospholactate => (2S)-Lactyl-2-diphospho-5'-guanosine. (2S)-2-Phospholactate + GTP <=> (2S)-Lactyl-2-diphospho-5'-guanosine + Diphosphate (R09397, EC 2.7.7.68). Catalysed by 2-phospho-L-lactate/phosphoenolpyruvate guanylyltransferase: cofC (LT972_01735).
4. (2S)-Lactyl-2-diphospho-5'-guanosine + 7,8-Didemethyl-8-hydroxy-5-deazariboflavin => Coenzyme F420-0. 7,8-Didemethyl-8-hydroxy-5-deazariboflavin + (2S)-Lactyl-2-diphospho-5'-guanosine <=> Coenzyme F420-0 + GMP (R09398, EC 2.7.8.28). Catalysed by LPPG:FO 2-phospho-L-lactate transferase: cofD (LT972_03675).
5. Coenzyme F420-0 => Coenzyme F420-1. Coenzyme F420-0 + GTP + L-Glutamate <=> Coenzyme F420-1 + GDP + Orthophosphate (R09399, EC 6.3.2.31). Catalysed by coenzyme F420-0:L-glutamate ligase / coenzyme F420-1:gamma-L-glutamate ligase: LT972_12965.
6. Coenzyme F420-1 => Coenzyme F420. Coenzyme F420-1 + GTP + L-Glutamate <=> Coenzyme F420 + GDP + Orthophosphate (R09400, EC 6.3.2.34). Catalysed by coenzyme F420-0:L-glutamate ligase / coenzyme F420-1:gamma-L-glutamate ligase: LT972_12965.

Pyrimidine ribonucleotide biosynthesis, UMP => UDP/UTP,CDP/CTP (module M00052, complete in this genome)
1. UMP <=> UDP. ATP + UMP <=> ADP + UDP (R00158, EC 2.7.4.22). Catalysed by uridylate kinase: pyrH (LT972_01365).
2. UDP <=> UTP. ATP + UDP <=> ADP + UTP (R00156, EC 2.7.4.6). Catalysed by nucleoside-diphosphate kinase: ndk (LT972_04580).
3. UTP => CTP. ATP + UTP + Ammonia <=> ADP + Orthophosphate + CTP (R00571, EC 6.3.4.2). Catalysed by CTP synthase: LT972_02290. Alternatively: ATP + UTP + L-Glutamine + H2O <=> ADP + Orthophosphate + CTP + L-Glutamate (R00573, EC 6.3.4.2). Catalysed by CTP synthase: LT972_02290.
4. CTP <=> CDP. ATP + CDP <=> ADP + CTP (R00570, EC 2.7.4.6). Catalysed by nucleoside-diphosphate kinase: ndk.

Thiamine biosynthesis, archaea, AIR (+ NAD+) => TMP/TPP (module M00896, complete in this genome)
1. Glycine + NAD+ => ADP-5-ethyl-4-methylthiazole-2-carboxylate. NAD+ + Glycine + Hydrogen sulfide <=> Nicotinamide + ADP-5-ethyl-4-methylthiazole-2-carboxylate + 3 H2O (R12026, EC 2.4.2.59). Catalysed by sulfide-dependent adenosine diphosphate thiazole synthase: LT972_12875.
2. ADP-5-ethyl-4-methylthiazole-2-carboxylate => 2-(2-Carboxy-4-methylthiazol-5-yl)ethyl phosphate. Reaction R10711. No gene is listed for this step.
3. New starting compound: Aminoimidazole ribotide => 4-Amino-2-methyl-5-(phosphooxymethyl)pyrimidine. Aminoimidazole ribotide + S-Adenosyl-L-methionine <=> 4-Amino-2-methyl-5-(phosphooxymethyl)pyrimidine + 5'-Deoxyadenosine + L-Methionine + Formate + CO (R03472, EC 4.1.99.17). Catalysed by phosphomethylpyrimidine synthase: thiC (LT972_08810).
4. 4-Amino-2-methyl-5-(phosphooxymethyl)pyrimidine => 4-Amino-5-hydroxymethyl-2-methylpyrimidine diphosphate. ATP + 4-Amino-2-methyl-5-(phosphooxymethyl)pyrimidine <=> ADP + 4-Amino-5-hydroxymethyl-2-methylpyrimidine diphosphate (R04509, EC 2.7.4.7). Catalysed by hydroxymethylpyrimidine kinase / phosphomethylpyrimidine kinase / thiamine-phosphate diphosphorylase: thiD (LT972_12870).
5. 4-Amino-5-hydroxymethyl-2-methylpyrimidine diphosphate + 2-(2-Carboxy-4-methylthiazol-5-yl)ethyl phosphate => Thiamin monophosphate. 4-Amino-5-hydroxymethyl-2-methylpyrimidine diphosphate + 2-(2-Carboxy-4-methylthiazol-5-yl)ethyl phosphate <=> Thiamin monophosphate + Diphosphate + CO2 (R10712, EC 2.5.1.3). Catalysed by hydroxymethylpyrimidine kinase / phosphomethylpyrimidine kinase / thiamine-phosphate diphosphorylase: thiD.
6. Thiamin monophosphate => Thiamin diphosphate. ATP + Thiamin monophosphate <=> ADP + Thiamin diphosphate (R00617, EC 2.7.4.16). Catalysed by thiamine-monophosphate kinase: thiL (LT972_01390).

Adenine ribonucleotide biosynthesis, IMP => ADP,ATP (module M00049, complete in this genome)
1. IMP => N6-(1,2-Dicarboxyethyl)-AMP. GTP + IMP + L-Aspartate <=> GDP + Orthophosphate + N6-(1,2-Dicarboxyethyl)-AMP (R01135, EC 6.3.4.4). Catalysed by adenylosuccinate synthase: LT972_06795.
2. N6-(1,2-Dicarboxyethyl)-AMP => AMP. N6-(1,2-Dicarboxyethyl)-AMP <=> Fumarate + AMP (R01083, EC 4.3.2.2). Catalysed by adenylosuccinate lyase: purB (LT972_10575).
3. AMP => ADP. ATP + AMP <=> 2 ADP (R00127, EC 2.7.4.3). Catalysed by adenylate kinase: LT972_02925; adenylate kinase: LT972_07095.
4. ADP => ATP. ATP + NDP <=> ADP + Nucleoside triphosphate (R00331, EC 2.7.4.6). Catalysed by nucleoside-diphosphate kinase: ndk.

Heme biosynthesis, archaea, siroheme => heme (module M00847, complete in this genome)
1. Siroheme => 12,18-Didecarboxysiroheme. Siroheme <=> 12,18-Didecarboxysiroheme + 2 CO2 (R12000, EC 4.1.1.111). Catalysed by siroheme decarboxylase: LT972_01850, LT972_02620.
2. 12,18-Didecarboxysiroheme <=> Fe-coproporphyrin III (R12001). Catalysed by Fe-coproporphyrin III synthase: LT972_05100.
3. Fe-coproporphyrin III => Heme. Fe-coproporphyrin III + 2 Hydrogen peroxide <=> Heme + 2 CO2 + 4 H2O (R11522, EC 1.3.98.5). Catalysed by hydrogen peroxide-dependent heme synthase: LT972_01345.

Siroheme biosynthesis, glutamyl-tRNA => siroheme (module M00846, partly present)
1. L-Glutamyl-tRNA(Glu) => (S)-4-Amino-5-oxopentanoate. L-Glutamyl-tRNA(Glu) + NADPH + H+ <=> (S)-4-Amino-5-oxopentanoate + tRNA(Glu) + NADP+ (R04109, EC 1.2.1.70). Catalysed by glutamyl-tRNA reductase: hemA (LT972_02630).
2. (S)-4-Amino-5-oxopentanoate => 5-Aminolevulinate. 5-Aminolevulinate <=> (S)-4-Amino-5-oxopentanoate (R02272, EC 5.4.3.8). Catalysed by glutamate-1-semialdehyde 2,1-aminomutase: LT972_00090.
3. 5-Aminolevulinate => Porphobilinogen. 2 5-Aminolevulinate <=> Porphobilinogen + 2 H2O (R00036, EC 4.2.1.24). Catalysed by porphobilinogen synthase: hemB (LT972_00095).
4. Porphobilinogen => Hydroxymethylbilane. 4 Porphobilinogen + H2O <=> Hydroxymethylbilane + 4 Ammonia (R00084, EC 2.5.1.61). Catalysed by hydroxymethylbilane synthase: hemC (LT972_00075).
5. Hydroxymethylbilane => Uroporphyrinogen III. Hydroxymethylbilane <=> Uroporphyrinogen III + H2O (R03165, EC 4.2.1.75). Catalysed by uroporphyrinogen-III synthase: LT972_00065.
6. Uroporphyrinogen III => Precorrin 2. 2 S-Adenosyl-L-methionine + Uroporphyrinogen III <=> 2 S-Adenosyl-L-homocysteine + Precorrin 2 (R03194, EC 2.1.1.107). Catalysed by uroporphyrin-III C-methyltransferase: cobA (LT972_00070).
7. Precorrin 2 => Sirohydrochlorin. Precorrin 2 + NAD+ <=> Sirohydrochlorin + NADH + H+ (R03947, EC 1.3.1.76). Catalysed by precorrin-2 dehydrogenase: LT972_02625.
8. Sirohydrochlorin => Siroheme. Reaction R02864. No gene is listed for this step.

Menaquinone biosynthesis, chorismate (+ polyprenyl-PP) => menaquinol (module M00116, partly present)
1. Chorismate <=> Isochorismate (R01717, EC 5.4.4.2). Catalysed by menaquinone-specific isochorismate synthase: LT972_06825.
2. Isochorismate => 2-Succinyl-5-enolpyruvyl-6-hydroxy-3-cyclohexene-1-carboxylate. Isochorismate + 2-Oxoglutarate <=> 2-Succinyl-5-enolpyruvyl-6-hydroxy-3-cyclohexene-1-carboxylate + CO2 (R08165, EC 2.2.1.9). Catalysed by 2-succinyl-5-enolpyruvyl-6-hydroxy-3-cyclohexene-1-carboxylate synthase: menD (LT972_06830).
3. 2-Succinyl-5-enolpyruvyl-6-hydroxy-3-cyclohexene-1-carboxylate => (1R,6R)-6-Hydroxy-2-succinylcyclohexa-2,4-diene-1-carboxylate. Reaction R08166. No gene is listed for this step.
4. (1R,6R)-6-Hydroxy-2-succinylcyclohexa-2,4-diene-1-carboxylate => 2-Succinylbenzoate. 2-Succinylbenzoate + H2O <=> (1R,6R)-6-Hydroxy-2-succinylcyclohexa-2,4-diene-1-carboxylate (R04031, EC 4.2.1.113). Catalysed by o-succinylbenzoate synthase: LT972_06860.
5. 2-Succinylbenzoate => 2-Succinylbenzoyl-CoA. ATP + 2-Succinylbenzoate + CoA <=> AMP + Diphosphate + 2-Succinylbenzoyl-CoA (R04030, EC 6.2.1.26). Catalysed by o-succinylbenzoate---CoA ligase: menE (LT972_06865).
6. 2-Succinylbenzoyl-CoA => 1,4-Dihydroxy-2-naphthoyl-CoA. 2-Succinylbenzoyl-CoA <=> 1,4-Dihydroxy-2-naphthoyl-CoA + H2O (R07263, EC 4.1.3.36). Catalysed by naphthoate synthase: LT972_06840.
7. 1,4-Dihydroxy-2-naphthoyl-CoA => 1,4-Dihydroxy-2-naphthoate. Reaction R07262. No gene is listed for this step.
8. 1,4-Dihydroxy-2-naphthoate + all-trans-Polyprenyl diphosphate => Demethylmenaquinol. all-trans-Polyprenyl diphosphate + 1,4-Dihydroxy-2-naphthoate <=> Demethylmenaquinol + Diphosphate + CO2 (R10757, EC 2.5.1.74). Catalysed by 1,4-dihydroxy-2-naphthoate polyprenyltransferase: LT972_06855.
9. Demethylmenaquinol => Menaquinol. Reaction R09736. No gene is listed for this step.

Riboflavin biosynthesis, fungi, GTP => riboflavin/FMN/FAD (module M00911, partly present)
1. GTP => 2,5-Diamino-6-(5-phospho-D-ribosylamino)pyrimidin-4(3H)-one. Reaction R00425. No gene is listed for this step.
2. 2,5-Diamino-6-(5-phospho-D-ribosylamino)pyrimidin-4(3H)-one => 2,5-Diamino-6-(5-phospho-D-ribitylamino)pyrimidin-4(3H)-one. 2,5-Diamino-6-(5-phospho-D-ribosylamino)pyrimidin-4(3H)-one + NADH + H+ <=> 2,5-Diamino-6-(5-phospho-D-ribitylamino)pyrimidin-4(3H)-one + NAD+ (R09375, EC 1.1.1.302). Catalysed by 2,5-diamino-6-(ribosylamino)-4(3H)-pyrimidinone 5'-phosphate reductase: LT972_05520. Alternatively: 2,5-Diamino-6-(5-phospho-D-ribosylamino)pyrimidin-4(3H)-one + NADPH + H+ <=> 2,5-Diamino-6-(5-phospho-D-ribitylamino)pyrimidin-4(3H)-one + NADP+ (R09376, EC 1.1.1.302). Catalysed by 2,5-diamino-6-(ribosylamino)-4(3H)-pyrimidinone 5'-phosphate reductase: LT972_05520.
3. 2,5-Diamino-6-(5-phospho-D-ribitylamino)pyrimidin-4(3H)-one => 5-Amino-6-(5'-phospho-D-ribitylamino)uracil. Reaction R09377. No gene is listed for this step.
4. 5-Amino-6-(5'-phospho-D-ribitylamino)uracil => 5-Amino-6-(1-D-ribitylamino)uracil. Reaction R07280. No gene is listed for this step.
5. New starting compound: D-Ribulose 5-phosphate => L-3,4-Dihydroxybutan-2-one 4-phosphate. D-Ribulose 5-phosphate <=> L-3,4-Dihydroxybutan-2-one 4-phosphate + Formate (R07281, EC 4.1.99.12). Catalysed by 3,4-dihydroxy 2-butanone 4-phosphate synthase: ribB (LT972_00835).
6. 5-Amino-6-(1-D-ribitylamino)uracil + L-3,4-Dihydroxybutan-2-one 4-phosphate => 6,7-Dimethyl-8-(D-ribityl)lumazine. 5-Amino-6-(1-D-ribitylamino)uracil + L-3,4-Dihydroxybutan-2-one 4-phosphate <=> 6,7-Dimethyl-8-(D-ribityl)lumazine + 2 H2O + Orthophosphate (R04457, EC 2.5.1.78). Catalysed by 6,7-dimethyl-8-ribityllumazine synthase: ribH (LT972_09460).
7. 6,7-Dimethyl-8-(D-ribityl)lumazine => Riboflavin. 2 6,7-Dimethyl-8-(D-ribityl)lumazine <=> Riboflavin + 5-Amino-6-(1-D-ribitylamino)uracil (R00066, EC 2.5.1.9). Catalysed by riboflavin synthase: LT972_12730.
8. Riboflavin => FMN. Reaction R00549. No gene is listed for this step.
9. FMN => FAD. Reaction R00161. No gene is listed for this step.

NAD biosynthesis, aspartate => quinolinate => NAD (module M00115, partly present)
1. L-Aspartate => Iminoaspartate. L-Aspartate + Oxygen <=> Iminoaspartate + Hydrogen peroxide (R00481, EC 1.4.3.16). Catalysed by L-aspartate oxidase: LT972_01975.
2. Iminoaspartate => Quinolinate. Quinolinate + 2 H2O + Orthophosphate <=> Iminoaspartate + Glycerone phosphate (R04292, EC 2.5.1.72). Catalysed by quinolinate synthase: nadA (LT972_01980).
3. Quinolinate => Nicotinate D-ribonucleotide. Nicotinate D-ribonucleotide + Diphosphate + CO2 <=> Quinolinate + 5-Phospho-alpha-D-ribose 1-diphosphate (R03348, EC 2.4.2.19). Catalysed by nicotinate-nucleotide pyrophosphorylase (carboxylating): nadC (LT972_01970).
4. Nicotinate D-ribonucleotide => Deamino-NAD+. Reaction R03005. No gene is listed for this step.
5. Deamino-NAD+ => NAD+. ATP + Deamino-NAD+ + Ammonia <=> AMP + Diphosphate + NAD+ (R00189, EC 6.3.1.5). Catalysed by NAD+ synthase: LT972_01300.

Pantothenate biosynthesis, valine/L-aspartate => pantothenate (module M00119, partly present)
1. L-Valine <=> 3-Methyl-2-oxobutanoic acid. L-Valine + 2-Oxoglutarate <=> 3-Methyl-2-oxobutanoic acid + L-Glutamate (R01214, EC 2.6.1.42). Catalysed by branched-chain amino acid aminotransferase: LT972_00855, LT972_10875.
2. 3-Methyl-2-oxobutanoic acid => 2-Dehydropantoate. Reaction R01226 (panB), as in step 1 of module M00914.
3. 2-Dehydropantoate => (R)-Pantoate. Reaction R02472 (LT972_08740), as in step 2 of module M00914.
4. New starting compound: L-Aspartate => beta-Alanine. L-Aspartate <=> beta-Alanine + CO2 (R00489, EC 4.1.1.11). Catalysed by tyrosine decarboxylase / aspartate 1-decarboxylase: mfnA (LT972_11145).
5. (R)-Pantoate + beta-Alanine => Pantothenate. Reaction R02473. No gene is listed for this step.

Molybdenum cofactor biosynthesis, GTP => molybdenum cofactor (module M00880, partly present)
1. GTP => (8S)-3',8-Cyclo-7,8-dihydroguanosine 5'-triphosphate. GTP + S-Adenosyl-L-methionine + Reduced acceptor <=> (8S)-3',8-Cyclo-7,8-dihydroguanosine 5'-triphosphate + 5'-Deoxyadenosine + L-Methionine + Acceptor (R09394, EC 4.1.99.22). Catalysed by GTP 3',8-cyclase: moaA (LT972_04710).
2. (8S)-3',8-Cyclo-7,8-dihydroguanosine 5'-triphosphate => Precursor Z. (8S)-3',8-Cyclo-7,8-dihydroguanosine 5'-triphosphate + H2O <=> Precursor Z + Diphosphate (R11372, EC 4.6.1.17). Catalysed by cyclic pyranopterin monophosphate synthase: moaC (LT972_05610).
3. Precursor Z => Molybdopterin. Precursor Z + 2 Thiocarboxy-[sulfur-carrier protein] <=> Molybdopterin + 2 Sulfur-carrier protein (R09395, EC 2.8.1.12). Catalysed by molybdopterin synthase catalytic subunit: LT972_01375.
4. Molybdopterin => Adenylated molybdopterin. Reaction R09726. No gene is listed for this step.
5. Adenylated molybdopterin => Molybdoenzyme molybdenum cofactor. Adenylated molybdopterin + Molybdate <=> Molybdoenzyme molybdenum cofactor + AMP + H2O (R09735, EC 2.10.1.1). Catalysed by molybdopterin molybdotransferase: LT972_04795.

C1-unit interconversion, prokaryotes (module M00140, partly present)
1. Tetrahydrofolate => 5,10-Methylenetetrahydrofolate. 5,10-Methylenetetrahydrofolate + Glycine + H2O <=> Tetrahydrofolate + L-Serine (R00945, EC 2.1.2.1). Catalysed by glycine hydroxymethyltransferase: LT972_04180.
2. 5,10-Methylenetetrahydrofolate <=> 5,10-Methenyltetrahydrofolate. 5,10-Methylenetetrahydrofolate + NADP+ <=> 5,10-Methenyltetrahydrofolate + NADPH (R01220, EC 1.5.1.5). Catalysed by methylenetetrahydrofolate dehydrogenase (NADP+) / methenyltetrahydrofolate cyclohydrolase: LT972_04185.
3. 5,10-Methenyltetrahydrofolate <=> 10-Formyltetrahydrofolate. 5,10-Methenyltetrahydrofolate + H2O <=> 10-Formyltetrahydrofolate + H+ (R01655, EC 3.5.4.9). Catalysed by methylenetetrahydrofolate dehydrogenase (NADP+) / methenyltetrahydrofolate cyclohydrolase: LT972_04185.
4. 10-Formyltetrahydrofolate => Tetrahydrofolate. Reaction R00943. No gene is listed for this step.

Lipoic acid biosynthesis, plants and bacteria, octanoyl-ACP => dihydrolipoyl-E2/H (module M00881, partly present)
1. Octanoyl-[acp] => [Lipoyl-carrier protein E2]-N6-octanoyl-L-lysine. Reaction R12427. No gene is listed for this step.
2. [Lipoyl-carrier protein E2]-N6-octanoyl-L-lysine => Enzyme N6-(dihydrolipoyl)lysine. [Lipoyl-carrier protein E2]-N6-octanoyl-L-lysine + [Fe-S] cluster scaffold protein carrying a [4Fe-4S]2+ cluster + 2 S-Adenosyl-L-methionine + 2 Reduced [2Fe-2S] ferredoxin + 8 H+ <=> Enzyme N6-(dihydrolipoyl)lysine + [Fe-S] cluster scaffold protein + 2 Hydrogen sulfide + 4 Fe2+ + 2 L-Methionine + 2 5'-Deoxyadenosine + 2 Oxidized [2Fe-2S] ferredoxin (R12423, EC 2.8.1.8). Catalysed by lipoyl synthase: lipA (LT972_13425).
3. From the substrate of step 1: Octanoyl-[acp] => [Glycine cleavage system H]-N6-octanoyl-L-lysine. Reaction R12428. No gene is listed for this step.
4. [Glycine cleavage system H]-N6-octanoyl-L-lysine => Dihydrolipoylprotein. [Glycine cleavage system H]-N6-octanoyl-L-lysine + [Fe-S] cluster scaffold protein carrying a [4Fe-4S]2+ cluster + 2 S-Adenosyl-L-methionine + 2 Reduced [2Fe-2S] ferredoxin + 8 H+ <=> Dihydrolipoylprotein + [Fe-S] cluster scaffold protein + 2 Hydrogen sulfide + 4 Fe2+ + 2 L-Methionine + 2 5'-Deoxyadenosine + 2 Oxidized [2Fe-2S] ferredoxin (R12424, EC 2.8.1.8). Catalysed by lipoyl synthase: lipA.

Further reactions
* Sirohydrochlorin => Cobalt-sirohydrochlorin. Sirohydrochlorin + Cobalt ion <=> Cobalt-sirohydrochlorin + 2 H+ (R05807, EC 4.99.1.3). Catalysed by sirohydrochlorin cobaltochelatase: LT972_06775.
* L-Glutamate => L-Glutamyl-tRNA(Glu). tRNA(Glu) + L-Glutamate + ATP <=> L-Glutamyl-tRNA(Glu) + Diphosphate + AMP (R05578, EC 6.1.1.17). Catalysed by glutamyl-tRNA synthetase: LT972_04610.
* 3-Ketoglutaryl-[acp] methyl ester => 3-Hydroxyglutaryl-[acp] methyl ester. 3-Ketoglutaryl-[acp] methyl ester + NADPH + H+ <=> 3-Hydroxyglutaryl-[acp] methyl ester + NADP+ (R10116, EC 1.1.1.100). Catalysed by 3-oxoacyl-[acyl-carrier protein] reductase: LT972_05995.
* 3-Ketopimeloyl-[acp] methyl ester => 3-Hydroxypimeloyl-[acp] methyl ester. 3-Ketopimeloyl-[acp] methyl ester + NADPH + H+ <=> 3-Hydroxypimeloyl-[acp] methyl ester + NADP+ (R10120, EC 1.1.1.100). Catalysed by 3-oxoacyl-[acyl-carrier protein] reductase: LT972_05995.
* Adenylyl-[sulfur-carrier protein] => Thiocarboxy-[sulfur-carrier protein]. [Enzyme]-S-sulfanylcysteine + Adenylyl-[sulfur-carrier protein] + Reduced acceptor <=> AMP + Thiocarboxy-[sulfur-carrier protein] + [Enzyme]-cysteine + Acceptor (R07461, EC 2.8.1.4). Catalysed by tRNA uracil 4-sulfurtransferase: LT972_05715.
* Cob(II)yrinate a,c diamide => Adenosyl cobyrinate a,c diamide. 2 ATP + 2 Cob(II)yrinate a,c diamide + [Reduced NADPH---hemoprotein reductase] <=> 2 Triphosphate + 2 Adenosyl cobyrinate a,c diamide + [Oxidized NADPH---hemoprotein reductase] (R12184, EC 2.5.1.17). Catalysed by cob(I)alamin adenosyltransferase: LT972_03555.
* 3-Hydroxy-L-kynurenine => 3-Hydroxyanthranilate. 3-Hydroxy-L-kynurenine + H2O <=> 3-Hydroxyanthranilate + L-Alanine (R02668, EC 3.7.1.3). Catalysed by kynureninase: kynU (LT972_07790).
* 6-(Hydroxymethyl)-7,8-dihydropterin => Dihydropteroate. 6-(Hydroxymethyl)-7,8-dihydropterin + 4-Aminobenzoate <=> Dihydropteroate + H2O (R03066, EC 2.5.1.15). Catalysed by dihydropteroate synthase: folP (LT972_06175).
* 6-Hydroxymethyl-7,8-dihydropterin diphosphate => Dihydropteroate. 6-Hydroxymethyl-7,8-dihydropterin diphosphate + 4-Aminobenzoate <=> Diphosphate + Dihydropteroate (R03067, EC 2.5.1.15). Catalysed by dihydropteroate synthase: folP.
* UDP-glucose => UDP-glucuronate. UDP-glucose + H2O + 2 NAD+ <=> UDP-glucuronate + 2 NADH + 2 H+ (R00286, EC 1.1.1.22). Catalysed by UDPglucose 6-dehydrogenase: LT972_07005.
* L-Tyrosine => Tyramine. L-Tyrosine <=> Tyramine + CO2 (R00736, EC 4.1.1.25). Catalysed by tyrosine decarboxylase / aspartate 1-decarboxylase: mfnA.
* 3-Aminopropanal => beta-Alanine. 3-Aminopropanal + NAD+ + H2O <=> beta-Alanine + NADH + H+ (R00904, EC 1.2.1.3). Catalysed by aldehyde dehydrogenase (NAD+): LT972_08460, LT972_13285.
* Dihydrolipoylprotein => Enzyme N6-(dihydrolipoyl)lysine. Dihydrolipoylprotein + Lipoyl-carrier protein E2 <=> Glycine cleavage system H + Enzyme N6-(dihydrolipoyl)lysine (R12432, EC 2.3.1.204). Catalysed by lipoyl-[GcvH]:protein N-lipoyltransferase: LT972_13190.
* D-Ribose 5-phosphate + D-Glyceraldehyde 3-phosphate + L-Glutamine => Pyridoxal phosphate. D-Ribose 5-phosphate + D-Glyceraldehyde 3-phosphate + L-Glutamine <=> Pyridoxal phosphate + L-Glutamate + 3 H2O + Orthophosphate (R10089, EC 4.3.3.6). Catalysed by pyridoxal 5'-phosphate synthase pdxS subunit: pdxS (LT972_02545); pyridoxal 5'-phosphate synthase pdxT subunit: pdxT (LT972_12900).
* 7,8-Dihydroneopterin 3'-triphosphate => 7,8-Dihydroneopterin. 7,8-Dihydroneopterin 3'-triphosphate + 3 H2O <=> 7,8-Dihydroneopterin + 3 Orthophosphate (R04620, EC 3.1.3.1). Catalysed by alkaline phosphatase D: family.
* Heme => Heme O. Heme + H2O + trans,trans-Farnesyl diphosphate <=> Heme O + Diphosphate (R07411, EC 2.5.1.141). Catalysed by heme o synthase: cyoE (LT972_09290).
* Heme O => Heme A. Heme O + H2O + 2 Acceptor <=> Heme A + 2 Reduced acceptor (R07412, EC 1.17.99.9). Catalysed by heme a synthase: LT972_03345.
* 4-Methyl-5-(2-phosphooxyethyl)thiazole + 4-Amino-5-hydroxymethyl-2-methylpyrimidine diphosphate => Thiamin monophosphate. 4-Amino-5-hydroxymethyl-2-methylpyrimidine diphosphate + 4-Methyl-5-(2-phosphooxyethyl)thiazole <=> Diphosphate + Thiamin monophosphate (R03223, EC 2.5.1.3). Catalysed by hydroxymethylpyrimidine kinase / phosphomethylpyrimidine kinase / thiamine-phosphate diphosphorylase: thiD.
* NAD+ => NADP+. ATP + NAD+ <=> ADP + NADP+ (R00104, EC 2.7.1.23). Catalysed by NAD+ kinase: LT972_01900, LT972_09920.
* 4-Amino-5-hydroxymethyl-2-methylpyrimidine => 4-Amino-2-methyl-5-(phosphooxymethyl)pyrimidine. ATP + 4-Amino-5-hydroxymethyl-2-methylpyrimidine <=> ADP + 4-Amino-2-methyl-5-(phosphooxymethyl)pyrimidine (R03471, EC 2.7.1.49). Catalysed by hydroxymethylpyrimidine kinase / phosphomethylpyrimidine kinase / thiamine-phosphate diphosphorylase: thiD.
* Enzyme N6-(dihydrolipoyl)lysine <=> Enzyme N6-(lipoyl)lysine. Enzyme N6-(dihydrolipoyl)lysine + NAD+ <=> Enzyme N6-(lipoyl)lysine + NADH + H+ (R07618, EC 1.8.1.4). Catalysed by dihydrolipoyl dehydrogenase: lpdA (LT972_12110), lpdA (LT972_13445).
* L-Methionine => S-Adenosyl-L-methionine. Orthophosphate + Diphosphate + S-Adenosyl-L-methionine <=> ATP + L-Methionine + H2O (R00177, EC 2.5.1.6). Catalysed by S-adenosylmethionine synthetase: LT972_05710.
* Nicotinate => Nicotinate D-ribonucleotide. Nicotinate D-ribonucleotide + Diphosphate + ADP + Orthophosphate <=> Nicotinate + 5-Phospho-alpha-D-ribose 1-diphosphate + ATP + H2O + H+ (R01724, EC 6.3.4.21). Catalysed by nicotinate phosphoribosyltransferase: LT972_13160.
* Cob(I)alamin => Cobamide coenzyme. ATP + Cob(I)alamin <=> Triphosphate + Cobamide coenzyme (R01492, EC 2.5.1.17). Catalysed by cob(I)alamin adenosyltransferase: LT972_03555.
* Octanoic acid => [Lipoyl-carrier protein E2]-N6-octanoyl-L-lysine. ATP + Octanoic acid + Lipoyl-carrier protein E2 <=> [Lipoyl-carrier protein E2]-N6-octanoyl-L-lysine + AMP + Diphosphate (R12429, EC 6.3.1.20). Catalysed by lipoate---protein ligase: LT972_11835.

Modules complete in this genome
* Adenine ribonucleotide biosynthesis, IMP => ADP,ATP (M00049)
* De novo pyrimidine biosynthesis, glutamine (+ PRPP) => UMP (M00051)
* Pyrimidine ribonucleotide biosynthesis, UMP => UDP/UTP,CDP/CTP (M00052)
* F420 biosynthesis, archaea (M00378)
* Heme biosynthesis, archaea, siroheme => heme (M00847)
* Coenzyme A biosynthesis, archaea, 2-oxoisovalerate => 4-phosphopantoate => CoA (M00914)
* Pyridoxal phosphate biosynthesis, R5P + glyceraldehyde-3P + glutamine => pyridoxal-P (M00916)
* Thiamine biosynthesis, archaea, AIR (+ NAD+) => TMP/TPP (M00896)
